AGORA2 Lachnospira multipara MC2003: Purine synthesis
Organism: Lachnospira multipara MC2003
11 reactions and 9 genes.
Reactions are grouped by the subsystem they have in other AGORA2 strains.

- N6-(1,2-Dicarboxyethyl)-AMP <-> AMP + Fumarate in the cytoplasm. adenylsuccinate lyase (EC 4.3.2.2), encoded by T520_RS0108600.
- (S)-2-[5-Amino-1-(5-phospho-D-ribosyl)imidazole-4-carboxamido]succinate <-> 5-Amino-1-(5-Phospho-D-ribosyl)imidazole-4-carboxamide + Fumarate in the cytoplasm. adenylosuccinate lyase (EC 4.3.2.2), encoded by T520_RS0108600.
- 10-Formyltetrahydrofolate + 5-Amino-1-(5-Phospho-D-ribosyl)imidazole-4-carboxamide <-> 5-Formamido-1-(5-phospho-D-ribosyl)imidazole-4-carboxamide + 5,6,7,8-Tetrahydrofolate in the cytoplasm. Phosphoribosylaminoimidazolecarboxamide Formyltransferase (EC 2.1.2.3), encoded by T520_RS0109960 and T520_RS0109960.
- H2O + IMP <-> 5-Formamido-1-(5-phospho-D-ribosyl)imidazole-4-carboxamide in the cytoplasm. IMP Cyclohydrolase (EC 2.1.2.3, 3.5.4.10), encoded by T520_RS0109960 and T520_RS0109960.
- L-glutamine + H2O + 5-Phospho-alpha-D-ribose 1-diphosphate -> L-glutamate + Diphosphate + 5-Phospho-beta-D-ribosylamine in the cytoplasm. Glutamine Phosphoribosyldiphosphate Amidotransferase (EC 2.4.2.14), encoded by T520_RS0108595.
- ATP + Glycine + 5-Phospho-beta-D-ribosylamine -> ADP + N1-(5-Phospho-D-ribosyl)glycinamide + H+ + phosphate in the cytoplasm. phosphoribosylglycinamide synthetase (EC 6.3.4.13), encoded by T520_RS0102650.
- 10-Formyltetrahydrofolate + N1-(5-Phospho-D-ribosyl)glycinamide -> N2-Formyl-N1-(5-phospho-D-ribosyl)glycinamide + H+ + 5,6,7,8-Tetrahydrofolate in the cytoplasm. phosphoribosylglycinamide formyltransferase, irreversible (EC 2.1.2.2), encoded by T520_RS0102645.
- ATP + N2-Formyl-N1-(5-phospho-D-ribosyl)glycinamide + L-glutamine + H2O -> ADP + 2-(Formamido)-N1-(5-phospho-D-ribosyl)acetamidine + L-glutamate + H+ + phosphate in the cytoplasm. Phosphoribosylformylglycinamidine Synthase (EC 6.3.5.3), encoded by T520_RS0102795 and T520_RS0102795 and unknown gene.
- ATP + 2-(Formamido)-N1-(5-phospho-D-ribosyl)acetamidine -> ADP + 5-amino-1-(5-phospho-D-ribosyl)imidazole + 2 H+ + phosphate in the cytoplasm. phosphoribosylaminoimidazole synthase (EC 6.3.3.1), encoded by T520_RS0102640.
- 5-amino-1-(5-phospho-D-ribosyl)imidazole + ATP + Bicarbonate -> 5-amino-1-(5-phospho-D-ribosyl)imidazole-4-carboxylate + ADP + H+ + phosphate in the cytoplasm. Phosphoribosylaminoimidazole carboxylase (EC 4.1.1.21), encoded by unknown gene and T520_RS0102635.
- 5-amino-1-(5-phospho-D-ribosyl)imidazole-4-carboxylate + L-aspartate + ATP -> (S)-2-[5-Amino-1-(5-phospho-D-ribosyl)imidazole-4-carboxamido]succinate + ADP + H+ + phosphate in the cytoplasm. phosphoribosylaminoimidazolesuccinocarboxamide synthase (EC 6.3.2.6), encoded by T520_RS0108590.